One subsystem of v4.1.2 (JBiaggi/GECKO), a genome-scale metabolic model of Yarrowia lipolytica: 697 reactions and 246 genes (part 2 of 6).

- 3.07014 prot_Q6C7P9 + fumarate + L-arginine → (N(omega)-L-arginino)succinic acid in the cytoplasm. argininosuccinate lyase (reversible) (EC 4.3.2.1), encoded by YALI0D26367g. Reaction included due to orthology and bidirectional BLAST with S. cerevisiae gene, added by getModelFromHomology
- 3.51281 prot_Q6C7P9 + (N(omega)-L-arginino)succinic acid → fumarate + L-arginine in the cytoplasm. argininosuccinate lyase (EC 4.3.2.1), encoded by YALI0D26367g. Reaction included due to orthology and bidirectional BLAST with S. cerevisiae gene, added by getModelFromHomology
- 0.0127838 prot_Q6CCT2 + fumarate + H2O → (S)-malate in the cytoplasm. fumarase, cytoplasmic (EC 4.2.1.2), encoded by YALI0C06776g. PMID 11585823, 20231875. Reaction included due to orthology and bidirectional BLAST with S. cerevisiae gene, added by getModelFromHomology
- 0.0319595 prot_Q6CCT2 + (S)-malate → fumarate + H2O in the cytoplasm. fumarase, cytoplasmic (reversible) (EC 4.2.1.2), encoded by YALI0C06776g. PMID 11585823, 20231875. Reaction included due to orthology and bidirectional BLAST with S. cerevisiae gene, added by getModelFromHomology
- 0.00843607 prot_Q6C5X9 + (S)-malate + NAD → H+ + NADH + oxaloacetate in the cytoplasm. malate dehydrogenase, cytoplasmic (EC 1.1.1.37), encoded by YALI0E14190g. PMID 11914276. Reaction included due to bidirectional BLAST with S. cerevisiae gene, added by getModelFromHomology
- 7.91575e-05 prot_Q6C5X9 + H+ + NADH + oxaloacetate → (S)-malate + NAD in the cytoplasm. malate dehydrogenase, cytoplasmic (reversible) (EC 1.1.1.37), encoded by YALI0E14190g. PMID 11914276. Reaction included due to bidirectional BLAST with S. cerevisiae gene, added by getModelFromHomology
- 0.453501 prot_Q6CBN4 + ATP + oxaloacetate → ADP + CO2 + phosphoenolpyruvate in the cytoplasm. phosphoenolpyruvate carboxykinase (EC 4.1.1.49), encoded by YALI0C16995g. Reaction included due to orthology and bidirectional BLAST with S. cerevisiae gene, added by getModelFromHomology
- 0.0875159 prot_Q6CCS4 + D-erythrose 4-phosphate + H2O + phosphoenolpyruvate → 7-phospho-2-dehydro-3-deoxy-D-arabino-heptonic acid + phosphate in the cytoplasm. 3-deoxy-D-arabino-heptulosonate 7-phosphate synthetase (EC 2.5.1.54), encoded by YALI0C06952g. PMID 2880280. Reaction included due to orthology and bidirectional BLAST with S. cerevisiae gene, added by getModelFromHomology
- 1.18962 prot_Q6C1X5 + 3-phosphoshikimic acid + phosphoenolpyruvate → 5-O-(1-carboxyvinyl)-3-phosphoshikimic acid + phosphate in the cytoplasm. 3-phosphoshikimate 1-carboxyvinyltransferase (EC 1.1.1.25, 2.5.1.19, 2.7.1.71, 4.2.1.10, 4.2.3.4), encoded by YALI0F12639g. PMID 6355828. Reaction included due to orthology and bidirectional BLAST with S. cerevisiae gene, added by getModelFromHomology
- 0.955945 prot_Q6C8Q1 + 5-O-(1-carboxyvinyl)-3-phosphoshikimic acid → chorismate + phosphate in the cytoplasm. chorismate synthase (EC 4.2.3.5), encoded by YALI0D17930g. PMID 8971708. Reaction included due to orthology and bidirectional BLAST with S. cerevisiae gene, added by getModelFromHomology
- 0.0408551 prot_Q6C5V8 + 0.0380157 prot_Q6C9H7 + chorismate + L-glutamine → anthranilate + H+ + L-glutamate + pyruvate in the cytoplasm. anthranilate synthase (EC 4.1.3.27), encoded by YALI0E14751g and YALI0D11110g. PMID 8001582. Reaction included due to orthology and bidirectional BLAST with S. cerevisiae gene, added by getModelFromHomology
- 0.0105721 prot_Q6C120 + 3-methyl-2-oxobutanoate + L-glutamate → 2-oxoglutarate + L-valine in the cytoplasm. valine transaminase (reversible) (EC 2.6.1.42), encoded by YALI0F19910g. PMID 9748245. Reaction included due to orthology and bidirectional BLAST with S. cerevisiae gene, added by getModelFromHomology
- 0.027448 prot_Q6C551 + 2-oxoglutarate + L-tryptophan → indole-3-pyruvate + L-glutamate in the cytoplasm. tryptophan transaminase (EC 2.6.1.39, 2.6.1.57), encoded by YALI0E20977g. PMID 9491082, 9491083. Reaction included due to orthology and bidirectional BLAST with S. cerevisiae gene, added by getModelFromHomology
- 0.0269715 prot_Q6C551 + 2-oxoglutarate + L-tyrosine → 3-(4-hydroxyphenyl)pyruvate + L-glutamate in the cytoplasm. tyrosine transaminase (reversible) (EC 2.6.1.39, 2.6.1.57), encoded by YALI0E20977g. PMID 9491082, 9491083. Reaction included due to orthology and bidirectional BLAST with S. cerevisiae gene, added by getModelFromHomology
- 3.32881 prot_Q6CCZ6 + 3-(4-hydroxyphenyl)pyruvate + L-alanine → L-tyrosine + pyruvate in the cytoplasm. tyrosine transaminase (EC 2.6.1.57, 2.6.1.7), encoded by YALI0C05258g. PMID 9491082, 9491083. Reaction included due to orthology with S. cerevisiae gene, added by getModelFromHomology
- 3.40552 prot_Q6CCZ6 + L-tyrosine + pyruvate → 3-(4-hydroxyphenyl)pyruvate + L-alanine in the cytoplasm. tyrosine transaminase (reversible) (EC 2.6.1.57, 2.6.1.7), encoded by YALI0C05258g. PMID 9491082, 9491083. Reaction included due to orthology with S. cerevisiae gene, added by getModelFromHomology
- 0.088858 prot_Q6CA04 + H+ + pyruvate → acetaldehyde + CO2 in the cytoplasm. pyruvate decarboxylase (EC 4.1.1.-, 4.1.1.1, 4.1.1.43, 4.1.1.74), encoded by YALI0D06930g.
- 2.51248 prot_Q6CA04 + 2 acetaldehyde → (R)-acetoin in the cytoplasm. acetaldehyde condensation (EC 4.1.1.-, 4.1.1.1, 4.1.1.43, 4.1.1.74), encoded by YALI0D06930g. PMID 12902239.
- 7.01179 prot_Q6C9L5 + 2 acetaldehyde → (R)-acetoin in the cytoplasm. acetaldehyde condensation (EC 4.1.1.-, 4.1.1.1, 4.1.1.43, 4.1.1.74), encoded by YALI0D10131g. PMID 12902239.
- 0.088858 prot_Q6CA04 + acetaldehyde + H+ + pyruvate → (R)-acetoin + CO2 in the cytoplasm. pyruvate decarboxylase (acetoin-forming) (EC 4.1.1.-, 4.1.1.1, 4.1.1.43, 4.1.1.74), encoded by YALI0D06930g. PMID 12902239.
- 0.0841787 prot_Q6C9L5 + acetaldehyde + H+ + pyruvate → (R)-acetoin + CO2 in the cytoplasm. pyruvate decarboxylase (acetoin-forming) (EC 4.1.1.-, 4.1.1.1, 4.1.1.43, 4.1.1.74), encoded by YALI0D10131g. PMID 12902239.
- 0.00293571 prot_Q6CGX5 + acetaldehyde + H+ + NADH → ethanol + NAD in the cytoplasm. alcohol dehydrogenase, (acetaldehyde to ethanol) (EC 1.1.1.1), encoded by YALI0A15147g. PMID 12499363.
- 0.003425 prot_Q6CGX5 + ethanol + NAD → acetaldehyde + H+ + NADH in the cytoplasm. alcohol dehydrogenase (ethanol to acetaldehyde) (EC 1.1.1.1), encoded by YALI0A15147g. PMID 12702265. Reaction included due to orthology with S. cerevisiae gene, added by getModelFromHomology
- 0.00294087 prot_Q6CGT5 + acetaldehyde + H+ + NADH → ethanol + NAD in the cytoplasm. alcohol dehydrogenase, (acetaldehyde to ethanol) (EC 1.1.1.1), encoded by YALI0A16379g. PMID 12499363.
- 0.00343102 prot_Q6CGT5 + ethanol + NAD → acetaldehyde + H+ + NADH in the cytoplasm. alcohol dehydrogenase (ethanol to acetaldehyde) (EC 1.1.1.1), encoded by YALI0A16379g. PMID 12702265. Reaction included due to orthology with S. cerevisiae gene, added by getModelFromHomology
- 0.00294667 prot_Q6C7T0 + acetaldehyde + H+ + NADH → ethanol + NAD in the cytoplasm. alcohol dehydrogenase, (acetaldehyde to ethanol) (EC 1.1.1.1), encoded by YALI0D25630g. PMID 12499363.
- 0.00343778 prot_Q6C7T0 + ethanol + NAD → acetaldehyde + H+ + NADH in the cytoplasm. alcohol dehydrogenase (ethanol to acetaldehyde) (EC 1.1.1.1), encoded by YALI0D25630g. PMID 12702265. Reaction included due to orthology with S. cerevisiae gene, added by getModelFromHomology
- 0.00298048 prot_Q6C6P0 + acetaldehyde + H+ + NADH → ethanol + NAD in the cytoplasm. alcohol dehydrogenase, (acetaldehyde to ethanol) (EC 1.1.1.1), encoded by YALI0E07766g. PMID 12499363.
- 0.00347722 prot_Q6C6P0 + ethanol + NAD → acetaldehyde + H+ + NADH in the cytoplasm. alcohol dehydrogenase (ethanol to acetaldehyde) (EC 1.1.1.1), encoded by YALI0E07766g. PMID 12702265. Reaction included due to orthology with S. cerevisiae gene, added by getModelFromHomology
- 0.00296151 prot_F2Z678 + acetaldehyde + H+ + NADH → ethanol + NAD in the cytoplasm. alcohol dehydrogenase, (acetaldehyde to ethanol) (EC 1.1.1.1), encoded by YALI0E17787g. PMID 12499363.
- 0.00345509 prot_F2Z678 + ethanol + NAD → acetaldehyde + H+ + NADH in the cytoplasm. alcohol dehydrogenase (ethanol to acetaldehyde) (EC 1.1.1.1), encoded by YALI0E17787g. PMID 12702265. Reaction included due to orthology with S. cerevisiae gene, added by getModelFromHomology
- 0.0616875 prot_Q6CD79 + acetaldehyde + H2O + NAD → acetate + H+ + NADH in the cytoplasm. acetaldehyde dehydrogenase (EC 1.2.1.3), encoded by YALI0C03025g. Reaction included due to bidirectional BLAST with S. cerevisiae gene, added by getModelFromHomology
- 0.0615799 prot_Q6C9V7 + acetaldehyde + H2O + NAD → acetate + H+ + NADH in the cytoplasm. acetaldehyde dehydrogenase (EC 1.2.1.3), encoded by YALI0D07942g. Reaction included due to bidirectional BLAST with S. cerevisiae gene, added by getModelFromHomology
- 0.0654201 prot_Q6C7J6 + acetaldehyde + H2O + NAD → acetate + H+ + NADH in the cytoplasm. acetaldehyde dehydrogenase (EC 1.2.1.3), encoded by YALI0E00264g. Reaction included due to bidirectional BLAST with S. cerevisiae gene, added by getModelFromHomology
- 0.0649028 prot_Q6C2W9 + acetaldehyde + H2O + NAD → acetate + H+ + NADH in the cytoplasm. acetaldehyde dehydrogenase (EC 1.2.1.3), encoded by YALI0F04444g. Reaction included due to bidirectional BLAST with S. cerevisiae gene, added by getModelFromHomology
- 0.0841787 prot_Q6C9L5 + H+ + pyruvate → acetaldehyde + CO2 in the cytoplasm. pyruvate decarboxylase (EC 4.1.1.-, 4.1.1.1, 4.1.1.43, 4.1.1.74), encoded by YALI0D10131g.
- 0.00919498 prot_Q6C120 + 2-oxoglutarate + L-valine → 3-methyl-2-oxobutanoate + L-glutamate in the cytoplasm. valine transaminase (EC 2.6.1.42), encoded by YALI0F19910g. PMID 9748245. Reaction included due to orthology and bidirectional BLAST with S. cerevisiae gene, added by getModelFromHomology
- 0.88858 prot_Q6CA04 + 3-methyl-2-oxobutanoate + H+ → CO2 + isobutyraldehyde in the cytoplasm. 3-methyl-2-oxobutanoate decarboxylase (EC 4.1.1.-, 4.1.1.1, 4.1.1.43, 4.1.1.74), encoded by YALI0D06930g. PMID 12902239.
- 0.00624241 prot_Q6CGX5 + H+ + isobutyraldehyde + NADH → isobutanol + NAD in the cytoplasm. aldehyde dehydrogenase (isobutyl alcohol, NAD) (EC 1.1.1.-, 1.1.1.1, 1.1.1.284), encoded by YALI0A15147g. PMID 12702265. Reaction included due to orthology with S. cerevisiae gene, added by getModelFromHomology
- 0.00625338 prot_Q6CGT5 + H+ + isobutyraldehyde + NADH → isobutanol + NAD in the cytoplasm. aldehyde dehydrogenase (isobutyl alcohol, NAD) (EC 1.1.1.-, 1.1.1.1, 1.1.1.284), encoded by YALI0A16379g. PMID 12702265. Reaction included due to orthology with S. cerevisiae gene, added by getModelFromHomology
- 0.00626569 prot_Q6C7T0 + H+ + isobutyraldehyde + NADH → isobutanol + NAD in the cytoplasm. aldehyde dehydrogenase (isobutyl alcohol, NAD) (EC 1.1.1.-, 1.1.1.1, 1.1.1.284), encoded by YALI0D25630g. PMID 12702265. Reaction included due to orthology with S. cerevisiae gene, added by getModelFromHomology
- 0.00633759 prot_Q6C6P0 + H+ + isobutyraldehyde + NADH → isobutanol + NAD in the cytoplasm. aldehyde dehydrogenase (isobutyl alcohol, NAD) (EC 1.1.1.-, 1.1.1.1, 1.1.1.284), encoded by YALI0E07766g. PMID 12702265. Reaction included due to orthology with S. cerevisiae gene, added by getModelFromHomology
- 0.00629725 prot_F2Z678 + H+ + isobutyraldehyde + NADH → isobutanol + NAD in the cytoplasm. aldehyde dehydrogenase (isobutyl alcohol, NAD) (EC 1.1.1.-, 1.1.1.1, 1.1.1.284), encoded by YALI0E17787g. PMID 12702265. Reaction included due to orthology with S. cerevisiae gene, added by getModelFromHomology
- 0.32533 prot_Q6C297 + H+ + isobutyraldehyde + NADH → isobutanol + NAD in the cytoplasm. aldehyde dehydrogenase (isobutyl alcohol, NAD) (EC 1.1.1.-, 1.1.1.1, 1.1.1.284), encoded by YALI0F09603g. PMID 12702265. Reaction included due to orthology with S. cerevisiae gene, added by getModelFromHomology
- 8.31187 prot_Q6C9L5 + 3-methyl-2-oxobutanoate + H+ → CO2 + isobutyraldehyde in the cytoplasm. 3-methyl-2-oxobutanoate decarboxylase (EC 4.1.1.-, 4.1.1.1, 4.1.1.43, 4.1.1.74), encoded by YALI0D10131g. PMID 12902239.
- 0.0220875 prot_Q6C5J7 + chorismate → prephenate in the cytoplasm. chorismate mutase (EC 5.4.99.5), encoded by YALI0E17479g. PMID 3027508. Reaction included due to orthology and bidirectional BLAST with S. cerevisiae gene, added by getModelFromHomology
- 0.00460202 prot_Q6CEA0 + H+ + prephenate → CO2 + H2O + keto-phenylpyruvate in the cytoplasm. prephenate dehydratase (EC 4.2.1.51), encoded by YALI0B17336g. PMID 7502583. Reaction included due to orthology with S. cerevisiae gene, added by getModelFromHomology
- 0.45308 prot_Q6C1B7 + NADP(+) + prephenate → 3-(4-hydroxyphenyl)pyruvate + CO2 + NADPH in the cytoplasm. prephenate dehydrogenase (NADP) (EC 1.3.1.13), encoded by YALI0F17644g. PMID 2697638. Reaction included due to orthology and bidirectional BLAST with S. cerevisiae gene, added by getModelFromHomology
- 0.385693 prot_Q6C1F3 + H2O + phosphoenolpyruvate → 2-phospho-D-glyceric acid in the cytoplasm. enolase (reversible) (EC 4.2.1.11), encoded by YALI0F16819g. PMID 7520111. Reaction included due to orthology and bidirectional BLAST with S. cerevisiae gene, added by getModelFromHomology
- 0.0571329 prot_Q6C1F3 + 2-phospho-D-glyceric acid → H2O + phosphoenolpyruvate in the cytoplasm. enolase (EC 4.2.1.11), encoded by YALI0F16819g. PMID 7520111. Reaction included due to orthology and bidirectional BLAST with S. cerevisiae gene, added by getModelFromHomology
- 0.0678496 prot_P30614 + ADP + H+ + phosphoenolpyruvate → ATP + pyruvate in the cytoplasm. pyruvate kinase (EC 2.7.1.40), encoded by YALI0F09185g. PMID 6185493. Reaction included due to orthology and bidirectional BLAST with S. cerevisiae gene, added by getModelFromHomology
- 1.21443 prot_Q6CFX7 + 2-phospho-D-glyceric acid → 3-phosphoglycerate in the cytoplasm. phosphoglycerate mutase (reversible) (EC 5.4.2.11), encoded by YALI0B02728g. PMID 3033435. Reaction included due to orthology and bidirectional BLAST with S. cerevisiae gene, added by getModelFromHomology
- 0.0351318 prot_P29407 + 3-phosphoglycerate + ATP → 1,3-bisphospho-D-glycerate + ADP in the cytoplasm. phosphoglycerate kinase (reversible) (EC 2.7.2.3), encoded by YALI0D12400g. PMID 6347186. Reaction included due to bidirectional BLAST with S. cerevisiae gene, added by getModelFromHomology
- 6.32824 prot_Q6CFX7 + 1,3-bisphospho-D-glycerate → 2,3-bisphospho-D-glyceric acid + H+ in the cytoplasm. diphosphoglyceromutase (EC 5.4.2.11), encoded by YALI0B02728g. PMID 6313356. Reaction included due to orthology and bidirectional BLAST with S. cerevisiae gene, added by getModelFromHomology
- 1.39512 prot_Q6CFX7 + 2,3-bisphospho-D-glyceric acid + H+ → 1,3-bisphospho-D-glycerate in the cytoplasm. diphosphoglyceromutase (reversible) (EC 5.4.2.11), encoded by YALI0B02728g. PMID 6313356. Reaction included due to orthology and bidirectional BLAST with S. cerevisiae gene, added by getModelFromHomology
- 0.115421 prot_Q6CCU7 + 1,3-bisphospho-D-glycerate + H+ + NADH → glyceraldehyde 3-phosphate + NAD + phosphate in the cytoplasm. glyceraldehyde-3-phosphate dehydrogenase (reversible) (EC 1.2.1.12), encoded by YALI0C06369g. PMID 3905788. Reaction included due to orthology and bidirectional BLAST with S. cerevisiae gene, added by getModelFromHomology
- 0.0717321 prot_Q6CCU7 + glyceraldehyde 3-phosphate + NAD + phosphate → 1,3-bisphospho-D-glycerate + H+ + NADH in the cytoplasm. glyceraldehyde-3-phosphate dehydrogenase (EC 1.2.1.12), encoded by YALI0C06369g. PMID 3905788. Reaction included due to orthology and bidirectional BLAST with S. cerevisiae gene, added by getModelFromHomology
- 0.0129132 prot_P29407 + 1,3-bisphospho-D-glycerate + ADP → 3-phosphoglycerate + ATP in the cytoplasm. phosphoglycerate kinase (EC 2.7.2.3), encoded by YALI0D12400g. PMID 6347186. Reaction included due to bidirectional BLAST with S. cerevisiae gene, added by getModelFromHomology
- 0.0144439 prot_Q6CFX7 + 3-phosphoglycerate → 2-phospho-D-glyceric acid in the cytoplasm. phosphoglycerate mutase (EC 5.4.2.11), encoded by YALI0B02728g. PMID 3033435. Reaction included due to orthology and bidirectional BLAST with S. cerevisiae gene, added by getModelFromHomology
- 0.763226 prot_Q6C1K2 + glyceraldehyde 3-phosphate + sedoheptulose 7-phosphate → D-erythrose 4-phosphate + D-fructose 6-phosphate in the cytoplasm. transaldolase (EC 2.2.1.2), encoded by YALI0F15587g. PMID 8300619. Reaction included due to orthology and bidirectional BLAST with S. cerevisiae gene, added by getModelFromHomology
- 0.433273 prot_Q6C1K2 + D-erythrose 4-phosphate + D-fructose 6-phosphate → glyceraldehyde 3-phosphate + sedoheptulose 7-phosphate in the cytoplasm. transaldolase (reversible) (EC 2.2.1.2), encoded by YALI0F15587g. PMID 8300619. Reaction included due to orthology and bidirectional BLAST with S. cerevisiae gene, added by getModelFromHomology
- 0.870483 prot_Q6C6T4 + glyceraldehyde 3-phosphate + sedoheptulose 7-phosphate → D-xylulose 5-phosphate + ribose-5-phosphate in the cytoplasm. transketolase 1 (reversible) (EC 2.2.1.1), encoded by YALI0E06479g. PMID 8268320. Reaction included due to orthology and bidirectional BLAST with S. cerevisiae gene, added by getModelFromHomology
- 0.00581261 prot_Q6CC71 + D-xylulose 5-phosphate → D-ribulose 5-phosphate in the cytoplasm. ribulose 5-phosphate 3-epimerase (reversible) (EC 5.1.3.1), encoded by YALI0C11880g. PMID 9032985. Reaction included due to orthology and bidirectional BLAST with S. cerevisiae gene, added by getModelFromHomology
- 0.00581261 prot_Q6CC71 + D-ribulose 5-phosphate → D-xylulose 5-phosphate in the cytoplasm. ribulose 5-phosphate 3-epimerase (EC 5.1.3.1), encoded by YALI0C11880g. PMID 9032985. Reaction included due to orthology and bidirectional BLAST with S. cerevisiae gene, added by getModelFromHomology
- 1.44809 prot_Q6C6T4 + D-xylulose 5-phosphate + ribose-5-phosphate → glyceraldehyde 3-phosphate + sedoheptulose 7-phosphate in the cytoplasm. transketolase 1 (EC 2.2.1.1), encoded by YALI0E06479g. PMID 8268320. Reaction included due to orthology and bidirectional BLAST with S. cerevisiae gene, added by getModelFromHomology
- 0.870483 prot_Q6C6T4 + D-fructose 6-phosphate + glyceraldehyde 3-phosphate → D-erythrose 4-phosphate + D-xylulose 5-phosphate in the cytoplasm. transketolase 2 (reversible) (EC 2.2.1.1), encoded by YALI0E06479g. Reaction included due to orthology and bidirectional BLAST with S. cerevisiae gene, added by getModelFromHomology
- 1.44809 prot_Q6C6T4 + D-erythrose 4-phosphate + D-xylulose 5-phosphate → D-fructose 6-phosphate + glyceraldehyde 3-phosphate in the cytoplasm. transketolase 2 (EC 2.2.1.1), encoded by YALI0E06479g. Reaction included due to orthology and bidirectional BLAST with S. cerevisiae gene, added by getModelFromHomology
- 0.182849 prot_Q6C2T9 + glyceraldehyde 3-phosphate → dihydroxyacetone phosphate in the cytoplasm. triose-phosphate isomerase (reversible) (EC 5.3.1.1), encoded by YALI0F05214g. PMID 6759603. Reaction included due to orthology and bidirectional BLAST with S. cerevisiae gene, added by getModelFromHomology
- 0.0148944 prot_Q6C2T9 + dihydroxyacetone phosphate → glyceraldehyde 3-phosphate in the cytoplasm. triose-phosphate isomerase (EC 5.3.1.1), encoded by YALI0F05214g. PMID 6759603. Reaction included due to orthology and bidirectional BLAST with S. cerevisiae gene, added by getModelFromHomology
- 0.0807291 prot_P59680 + ATP + sedoheptulose 7-phosphate → ADP + H+ + sedoheptulose 1,7-bisphosphate in the cytoplasm. phosphofructokinase (s7p) (EC 2.7.1.11), encoded by YALI0D16357g and YALI0D16357g. Reaction included due to bidirectional BLAST with S. cerevisiae gene, added by getModelFromHomology
- 1.82646 prot_Q6C9Q2 + sedoheptulose 1,7-bisphosphate → phosphate + sedoheptulose 7-phosphate in the cytoplasm. sedoheptulose bisphosphatase (EC 3.1.3.37), encoded by YALI0D09229g. PMID 21663798, 22672422. Reaction included due to orthology and bidirectional BLAST with S. cerevisiae gene, added by getModelFromHomology
- 0.870512 prot_Q6C0G0 + 1.31032 prot_Q6CER7 + ATP + ribose-5-phosphate → AMP + H+ + PRPP in the cytoplasm. phosphoribosylpyrophosphate synthetase (EC 2.7.6.1), encoded by YALI0F25047g and YALI0B13552g. PMID 10212224. Reaction included due to orthology and bidirectional BLAST with S. cerevisiae gene, added by getModelFromHomology, manual curated grRules
- 2.17837 prot_Q99145 + ATP + PRPP → 5-phosphoribosyl-ATP + diphosphate in the cytoplasm. ATP phosphoribosyltransferase (EC 2.4.2.17), encoded by YALI0C05170g. Reaction included due to bidirectional BLAST with S. cerevisiae gene, added by getModelFromHomology
- 0.0502008 prot_Q6CGV2 + 5-phosphoribosyl-ATP + H2O → 1-(5-phosphoribosyl)-5'-AMP + diphosphate + H+ in the cytoplasm. phosphoribosyl-ATP pyrophosphatase (EC 1.1.1.23, 3.5.4.19, 3.6.1.31), encoded by YALI0A15950g. Reaction included due to bidirectional BLAST with S. cerevisiae gene, added by getModelFromHomology
- 0.728333 prot_Q6CGV2 + 1-(5-phosphoribosyl)-5'-AMP + H2O → 1-(5-phospho-D-ribosyl)-5-[(5-phospho-D-ribosylamino)methylideneamino]imidazole-4-carboxamide in the cytoplasm. phosphoribosyl-AMP cyclohydrolase (EC 1.1.1.23, 3.5.4.19, 3.6.1.31), encoded by YALI0A15950g. PMID 7049842. Reaction included due to bidirectional BLAST with S. cerevisiae gene, added by getModelFromHomology
- 0.252587 prot_Q6C2U0 + 1-(5-phospho-D-ribosyl)-5-[(5-phospho-D-ribosylamino)methylideneamino]imidazole-4-carboxamide → 5-[(5-phospho-1-deoxy-D-ribulos-1-ylamino)methylideneamino]-1-(5-phospho-D-ribosyl)imidazole-4-carboxamide in the cytoplasm. 1-(5-phosphoribosyl)-5-[(5-phosphoribosylamino)methylideneamino)imidazole-4-carboxamide isomerase (EC 5.3.1.16), encoded by YALI0F05192g. Reaction included due to orthology and bidirectional BLAST with S. cerevisiae gene, added by getModelFromHomology
- 0.00267501 prot_Q6CCR8 + 5-[(5-phospho-1-deoxy-D-ribulos-1-ylamino)methylideneamino]-1-(5-phospho-D-ribosyl)imidazole-4-carboxamide + L-glutamine → AICAR + D-erythro-1-(imidazol-4-yl)glycerol 3-phosphate + H+ + L-glutamate in the cytoplasm. Imidazole-glycerol-3-phosphate synthase (EC 2.4.2.-, 4.1.3.-), encoded by YALI0C07128g. Reaction included due to orthology and bidirectional BLAST with S. cerevisiae gene, added by getModelFromHomology
- 0.00673333 prot_Q6C3L0 + D-erythro-1-(imidazol-4-yl)glycerol 3-phosphate → 3-(imidazol-4-yl)-2-oxopropyl dihydrogen phosphate + H2O in the cytoplasm. imidazoleglycerol-phosphate dehydratase (EC 4.2.1.19), encoded by YALI0E33957g. Reaction included due to orthology and bidirectional BLAST with S. cerevisiae gene, added by getModelFromHomology
- 1.50064 prot_Q6C5M6 + guanine + PRPP → diphosphate + GMP in the cytoplasm. guanine phosphoribosyltransferase (EC 2.4.2.8), encoded by YALI0E16753g. Reaction included due to orthology and bidirectional BLAST with S. cerevisiae gene, added by getModelFromHomology
- 1.33762 prot_Q6C5M6 + hypoxanthine + PRPP → diphosphate + IMP in the cytoplasm. hypoxanthine phosphoribosyltransferase (Hypoxanthine) (EC 2.4.2.8), encoded by YALI0E16753g. Reaction included due to orthology and bidirectional BLAST with S. cerevisiae gene, added by getModelFromHomology
- 5.32964 prot_Q6CEI8 + H2O + L-glutamine + PRPP → 5-phosphoribosylamine + diphosphate + L-glutamate in the cytoplasm. phosphoribosylpyrophosphate amidotransferase (EC 2.4.2.14), encoded by YALI0B15304g. Reaction included due to orthology and bidirectional BLAST with S. cerevisiae gene, added by getModelFromHomology
- 0.463293 prot_Q6CFH4 + ribose-5-phosphate → D-ribulose 5-phosphate in the cytoplasm. ribose-5-phosphate isomerase (reversible) (EC 5.3.1.6), encoded by YALI0B06941g. PMID 9763699. Reaction included due to bidirectional BLAST with S. cerevisiae gene, added by getModelFromHomology
- 0.895448 prot_Q6C6P6 + H2O + L-arginine → ornithine + urea in the cytoplasm. arginase (EC 3.5.3.1), encoded by YALI0E07535g. Reaction included due to orthology and bidirectional BLAST with S. cerevisiae gene, added by getModelFromHomology
- 0.00295515 prot_Q6C924 + carbamoyl phosphate + ornithine → H+ + L-citrulline + phosphate in the cytoplasm. ornithine carbamoyltransferase (EC 2.1.3.3), encoded by YALI0D14894g. Reaction included due to orthology and bidirectional BLAST with S. cerevisiae gene, added by getModelFromHomology
- 0.844042 prot_standard + ATP + L-aspartate + L-citrulline → (N(omega)-L-arginino)succinic acid + AMP + diphosphate + H+ in the cytoplasm. argininosuccinate synthase (EC 6.3.4.5), no gene assigned. PMID 35347. Identified by MENECO to produce biomass components
- (N(omega)-L-arginino)succinic acid + AMP + diphosphate + H+ → ATP + L-aspartate + L-citrulline in the cytoplasm. argininosuccinate synthase (reversible) (EC 6.3.4.5), no gene assigned. PMID 35347. Identified by MENECO to produce biomass components
- 1.63042 prot_Q6CH25 + ATP + H2O + L-aspartate + L-glutamine → AMP + diphosphate + H+ + L-asparagine + L-glutamate in the cytoplasm. asparagine synthase (glutamine-hydrolysing) (EC 6.3.5.4), encoded by YALI0A13387g. PMID 9881155. Reaction included due to orthology and bidirectional BLAST with S. cerevisiae gene, added by getModelFromHomology
- 0.844042 prot_standard + H2O + L-asparagine → ammonium + L-aspartate in the cytoplasm. L-asparaginase (EC 3.5.1.1), no gene assigned. PMID 8026756. Added via addRxnsGenesMets()
- 0.0670277 prot_Q6C9F1 + ATP + L-aspartate → 4-phospho-L-aspartate + ADP in the cytoplasm. aspartate kinase (EC 2.7.2.4), encoded by YALI0D11704g. PMID 9315655. Reaction included due to orthology and bidirectional BLAST with S. cerevisiae gene, added by getModelFromHomology
- 1.50397 prot_Q6C968 + 4-phospho-L-aspartate + H+ + NADPH → L-aspartate 4-semialdehyde + NADP(+) + phosphate in the cytoplasm. aspartate-semialdehyde dehydrogenase (EC 1.2.1.11), encoded by YALI0D13596g. PMID 2570346. Reaction included due to orthology and bidirectional BLAST with S. cerevisiae gene, added by getModelFromHomology
- 0.297564 prot_Q6CAP2 + H+ + L-aspartate 4-semialdehyde + NADH → L-homoserine + NAD in the cytoplasm. homoserine dehydrogenase (NADH) (EC 1.1.1.3), encoded by YALI0D01089g. PMID 8500624, 11341914. Reaction included due to orthology and bidirectional BLAST with S. cerevisiae gene, added by getModelFromHomology
- 0.260022 prot_Q6C1T8 + ATP + L-homoserine → ADP + H+ + O-phospho-L-homoserine in the cytoplasm. homoserine kinase (EC 2.7.1.39), encoded by YALI0F13453g. PMID 8973190. Reaction included due to orthology and bidirectional BLAST with S. cerevisiae gene, added by getModelFromHomology
- 0.00379405 prot_Q6C0N3 + H2O + O-phospho-L-homoserine → L-threonine + phosphate in the cytoplasm. threonine synthase (EC 4.2.3.1), encoded by YALI0F23221g. PMID 8082795. Reaction included due to bidirectional BLAST with S. cerevisiae gene, added by getModelFromHomology
- 0.919921 prot_Q6C6D8 + L-threonine → 2-oxobutanoate + ammonium in the cytoplasm. L-threonine deaminase (EC 4.3.1.17, 4.3.1.19), encoded by YALI0E10307g. PMID 1628804. Reaction included due to bidirectional BLAST with S. cerevisiae gene, added by getModelFromHomology
- 0.250917 prot_Q6CG81 + L-threonine → acetaldehyde + L-glycine in the cytoplasm. threonine aldolase (EC 4.1.2.48), encoded by YALI0A21417g. PMID 9151955. Reaction included due to orthology and bidirectional BLAST with S. cerevisiae gene, added by getModelFromHomology
- 0.297564 prot_Q6CAP2 + H+ + L-aspartate 4-semialdehyde + NADPH → L-homoserine + NADP(+) in the cytoplasm. homoserine dehydrogenase (NADP) (EC 1.1.1.3), encoded by YALI0D01089g. PMID 8500624. Reaction included due to orthology and bidirectional BLAST with S. cerevisiae gene, added by getModelFromHomology
- 0.844042 prot_standard + ammonium + L-aspartate → H2O + L-asparagine in the cytoplasm. L-asparaginase (reversible) (EC 3.5.1.1), no gene assigned. PMID 8026756. Added via addRxnsGenesMets()
- 0.852324 prot_F2Z6G2 + H+ + ornithine → CO2 + putrescine in the cytoplasm. ornithine decarboxylase (EC 4.1.1.17), encoded by YALI0B11330g. Reaction included due to bidirectional BLAST with S. cerevisiae gene, added by getModelFromHomology
- 0.0165114 prot_Q6C6D8 + L-serine → ammonium + pyruvate in the cytoplasm. L-serine deaminase (EC 4.3.1.17, 4.3.1.19), encoded by YALI0E10307g. PMID 2194168. Reaction included due to bidirectional BLAST with S. cerevisiae gene, added by getModelFromHomology
- 0.775301 prot_Q6C1X5 + ATP + shikimate → 3-phosphoshikimic acid + ADP + H+ in the cytoplasm. shikimate kinase (EC 1.1.1.25, 2.5.1.19, 2.7.1.71, 4.2.1.10, 4.2.3.4), encoded by YALI0F12639g. PMID 6355828. Reaction included due to orthology and bidirectional BLAST with S. cerevisiae gene, added by getModelFromHomology
- 0.100128 prot_Q6C985 + D-mannose 6-phosphate → D-mannose 1-phosphate in the cytoplasm. phosphomannomutase (reversible) (EC 5.4.2.8), encoded by YALI0D13112g. Reaction included due to bidirectional BLAST with S. cerevisiae gene, added by getModelFromHomology
- 0.760472 prot_Q6CCU3 + D-mannose 1-phosphate + GTP + H+ → diphosphate + GDP-alpha-D-mannose in the cytoplasm. mannose-1-phosphate guanylyltransferase (EC 2.7.7.13), encoded by YALI0C06490g. Reaction included due to orthology and bidirectional BLAST with S. cerevisiae gene, added by getModelFromHomology
- 0.092998 prot_Q6C985 + D-mannose 1-phosphate → D-mannose 6-phosphate in the cytoplasm. phosphomannomutase (EC 5.4.2.8), encoded by YALI0D13112g. Reaction included due to bidirectional BLAST with S. cerevisiae gene, added by getModelFromHomology
- 2.0542 prot_Q6C7B8 + D-glucose 6-phosphate → D-glucose 1-phosphate in the cytoplasm. phosphoglucomutase (EC 5.4.2.2), encoded by YALI0E02090g. PMID 18042468, 8119301. Reaction included due to orthology and bidirectional BLAST with S. cerevisiae gene, added by getModelFromHomology
- 1.24272 prot_Q6C7B8 + D-glucose 1-phosphate → D-glucose 6-phosphate in the cytoplasm. phosphoglucomutase (reversible) (EC 5.4.2.2), encoded by YALI0E02090g. PMID 18042468, 8119301. Reaction included due to orthology and bidirectional BLAST with S. cerevisiae gene, added by getModelFromHomology
- 0.0560707 prot_Q6BZX6 + alpha-D-ribose 1-phosphate + guanine → guanosine + phosphate in the cytoplasm. guanosine phosphorylase (reversible) (EC 2.4.2.1), encoded by YALI0F30129g. PMID 23670538. Reaction included due to orthology and bidirectional BLAST with S. cerevisiae gene, added by getModelFromHomology
- 0.0101132 prot_Q6BZX6 + guanosine + phosphate → alpha-D-ribose 1-phosphate + guanine in the cytoplasm. guanosine phosphorylase (EC 2.4.2.1), encoded by YALI0F30129g. PMID 23670538. Reaction included due to orthology and bidirectional BLAST with S. cerevisiae gene, added by getModelFromHomology
- 0.0697572 prot_Q6BZX6 + alpha-D-ribose 1-phosphate + hypoxanthine → inosine + phosphate in the cytoplasm. inosine phosphorylase (reversible) (EC 2.4.2.1), encoded by YALI0F30129g. PMID 23670538. Reaction included due to orthology and bidirectional BLAST with S. cerevisiae gene, added by getModelFromHomology
- 0.000316399 prot_Q6BZX6 + inosine + phosphate → alpha-D-ribose 1-phosphate + hypoxanthine in the cytoplasm. inosine phosphorylase (EC 2.4.2.1), encoded by YALI0F30129g. PMID 23670538. Reaction included due to orthology and bidirectional BLAST with S. cerevisiae gene, added by getModelFromHomology
- 0.467351 prot_Q6C682 + 6-O-phosphono-D-glucono-1,5-lactone + H2O → 6-phospho-D-gluconate + H+ in the cytoplasm. 6-phosphogluconolactonase (EC 3.1.1.31), encoded by YALI0E11671g. PMID 14454532.
- 0.553877 prot_Q6CFG7 + 2-methylbutanal + H+ + NADPH → 2-methylbutanol + NADP(+) in the cytoplasm. aldehyde dehydrogenase (2-methylbutanol, NADP) (EC 1.1.1.-, 1.1.1.2), encoded by YALI0B07117g. PMID 12210903, 12423374. Reaction included due to bidirectional BLAST with S. cerevisiae gene, added by getModelFromHomology
- 2.40745 prot_Q6CDR7 + 2-methylbutanal + H+ + NADPH → 2-methylbutanol + NADP(+) in the cytoplasm. aldehyde dehydrogenase (2-methylbutanol, NADP) (EC 1.1.1.-, 1.1.1.2), encoded by YALI0B21780g. PMID 12210903, 12423374. Reaction included due to bidirectional BLAST with S. cerevisiae gene, added by getModelFromHomology
- 0.0619524 prot_Q6CCI5 + 2-methylbutanal + H+ + NADPH → 2-methylbutanol + NADP(+) in the cytoplasm. aldehyde dehydrogenase (2-methylbutanol, NADP) (EC 1.1.1.-, 1.1.1.2), encoded by YALI0C09119g. PMID 12210903, 12423374. Reaction included due to bidirectional BLAST with S. cerevisiae gene, added by getModelFromHomology
- 2.22264 prot_Q6CC16 + 2-methylbutanal + H+ + NADPH → 2-methylbutanol + NADP(+) in the cytoplasm. aldehyde dehydrogenase (2-methylbutanol, NADP) (EC 1.1.1.-, 1.1.1.2), encoded by YALI0C13508g. PMID 12210903, 12423374. Reaction included due to bidirectional BLAST with S. cerevisiae gene, added by getModelFromHomology
- 4.00351 prot_Q6CAC3 + 2-methylbutanal + H+ + NADPH → 2-methylbutanol + NADP(+) in the cytoplasm. aldehyde dehydrogenase (2-methylbutanol, NADP) (EC 1.1.1.-, 1.1.1.2), encoded by YALI0D04092g. PMID 12210903, 12423374. Reaction included due to bidirectional BLAST with S. cerevisiae gene, added by getModelFromHomology
- 3.7028 prot_Q6C5G1 + 2-methylbutanal + H+ + NADPH → 2-methylbutanol + NADP(+) in the cytoplasm. aldehyde dehydrogenase (2-methylbutanol, NADP) (EC 1.1.1.-, 1.1.1.2), encoded by YALI0E18348g. PMID 12210903, 12423374. Reaction included due to bidirectional BLAST with S. cerevisiae gene, added by getModelFromHomology
- 0.297709 prot_Q6C2L0 + 2-methylbutanal + H+ + NADPH → 2-methylbutanol + NADP(+) in the cytoplasm. aldehyde dehydrogenase (2-methylbutanol, NADP) (EC 1.1.1.-, 1.1.1.2), encoded by YALI0F06974g. PMID 12210903, 12423374. Reaction included due to bidirectional BLAST with S. cerevisiae gene, added by getModelFromHomology
- 6.75742 prot_Q6C177 + 2-methylbutanal + H+ + NADPH → 2-methylbutanol + NADP(+) in the cytoplasm. aldehyde dehydrogenase (2-methylbutanol, NADP) (EC 1.1.1.-, 1.1.1.2), encoded by YALI0F18590g. PMID 12210903, 12423374. Reaction included due to bidirectional BLAST with S. cerevisiae gene, added by getModelFromHomology
- 13.9445 prot_Q6C9L5 + (S)-3-methyl-2-oxopentanoate + H+ → 2-methylbutanal + CO2 in the cytoplasm. 3-methyl-2-oxopentanoate decarboxylase (EC 4.1.1.-, 4.1.1.1, 4.1.1.43, 4.1.1.74), encoded by YALI0D10131g. PMID 12902239.
- 0.00467575 prot_Q6C6Z5 + H2O + L-histidinol phosphate → L-histidinol + phosphate in the cytoplasm. histidinol-phosphatase (EC 3.1.3.15), encoded by YALI0E05049g. Identified by MENECO to produce biomass components
- 0.728333 prot_Q6CGV2 + H2O + L-histidinol + 2 NAD → 3 H+ + L-histidine + 2 NADH in the cytoplasm. histidinol dehydrogenase (EC 1.1.1.23, 3.5.4.19, 3.6.1.31), encoded by YALI0A15950g. Reaction included due to bidirectional BLAST with S. cerevisiae gene, added by getModelFromHomology
- 0.122218 prot_Q6C6I2 + 0.649617 prot_Q6C6T5 + ATP + H+ + L-2-aminoadipate + NADPH → AMP + diphosphate + L-allysine + NADP(+) in the cytoplasm. L-aminoadipate-semialdehyde dehydrogenase (NADPH) (EC 1.2.1.31, 1.2.1.95, 2.7.8.7), encoded by YALI0E06457g and YALI0E09306g. PMID 3928261. Reaction included due to orthology with S. cerevisiae gene, added by getModelFromHomology
- 0.907568 prot_Q6CFB6 + 2 acetyl-CoA → acetoacetyl-CoA + CoA in the cytoplasm. acetyl-CoA C-acetyltransferase (EC 2.3.1.9), encoded by YALI0B08536g.
- 2.47485 prot_Q6BZW0 + acetoacetyl-CoA + acetyl-CoA + H2O → 3-hydroxy-3-methylglutaryl-CoA + CoA + H+ in the cytoplasm. hydroxymethylglutaryl CoA synthase (EC 2.3.3.10), encoded by YALI0F30481g. Reaction included due to orthology and bidirectional BLAST with S. cerevisiae gene, added by getModelFromHomology
- 6.27274 prot_Q6C704 + 3-hydroxy-3-methylglutaryl-CoA + 2 H+ + 2 NADPH → (R)-mevalonate + CoA + 2 NADP(+) in the cytoplasm. hydroxymethylglutaryl CoA reductase (EC 1.1.1.34), encoded by YALI0E04807g. Reaction included due to orthology and bidirectional BLAST with S. cerevisiae gene, added by getModelFromHomology
- 0.470945 prot_Q6CEF6 + (R)-mevalonate + ATP → (R)-5-phosphomevalonic acid + ADP + H+ in the cytoplasm. mevalonate kinase (atp) (EC 2.7.1.36), encoded by YALI0B16038g. Reaction included due to orthology with S. cerevisiae gene, added by getModelFromHomology
- 0.185181 prot_Q6C6U3 + (R)-5-phosphomevalonic acid + ATP → (R)-5-diphosphomevalonic acid + ADP in the cytoplasm. phosphomevalonate kinase (EC 2.7.4.2), encoded by YALI0E06193g. Reaction included due to orthology and bidirectional BLAST with S. cerevisiae gene, added by getModelFromHomology
- 0.219716 prot_Q6C2S1 + (R)-5-diphosphomevalonic acid + ATP → ADP + CO2 + isopentenyl diphosphate + phosphate in the cytoplasm. mevalonate pyrophoshate decarboxylase (EC 4.1.1.33), encoded by YALI0F05632g. Reaction included due to orthology and bidirectional BLAST with S. cerevisiae gene, added by getModelFromHomology
- 0.338341 prot_Q6C6W3 + isopentenyl diphosphate + prenyl diphosphate → diphosphate + geranyl diphosphate in the cytoplasm. dimethylallyltranstransferase (EC 2.5.1.1, 2.5.1.10), encoded by YALI0E05753g. Reaction included due to orthology and bidirectional BLAST with S. cerevisiae gene, added by getModelFromHomology
- 0.40223 prot_Q6C6W3 + geranyl diphosphate + isopentenyl diphosphate → farnesyl diphosphate + diphosphate in the cytoplasm. geranyltranstransferase (EC 2.5.1.1, 2.5.1.10), encoded by YALI0E05753g. Reaction included due to orthology and bidirectional BLAST with S. cerevisiae gene, added by getModelFromHomology
- 9.42323 prot_Q6C8T9 + farnesyl diphosphate + isopentenyl diphosphate → geranylgeranyl diphosphate + diphosphate in the cytoplasm. farnesyltranstransferase (EC 2.5.1.-, 2.5.1.1, 2.5.1.10, 2.5.1.29), encoded by YALI0D17050g. PMID 7665600. Reaction included due to orthology and bidirectional BLAST with S. cerevisiae gene, added by getModelFromHomology

Subsystem: Biosynthesis of secondary metabolites